Anaplerotic Reactions in Escherichia sp.
Subsystem of Escherichia sp. 1_1_43 (cgj-tang/MAMBO_MCMC_run), a genome-scale metabolic model of Escherichia sp.. It holds 3 reactions and 3 genes.
The model file names no subsystems; reactions are grouped by the subsystem or pathway that their identifiers have in BiGG, VMH, KEGG or MetaCyc, so a group may be only a fragment of its pathway.

reaction | equation | compartment | EC | gene rule | PMID
ICL: Isocitrate lyase | Isocitrate -> glyoxylate + Succinate | cytosol | 4.1.3.1 | 457400.3.peg.5 | -
PPA: inorganic diphosphatase | H2O + Diphosphate -> H+ + 2 phosphate | cytosol | 3.6.1.1 | 0000000.0.peg.511 | -
PPCK: phosphoenolpyruvate carboxykinase | ATP + Oxaloacetate -> ADP + CO2 + Phosphoenolpyruvate | cytosol | 4.1.1.49 | 457400.3.peg.1449 | -